AGORA2 Streptococcus parauberis NCFD 2020: Urea cycle
Organism: Streptococcus parauberis NCFD 2020
4 reactions and 4 genes.

- L-Glutamate 5-semialdehyde → 1-Pyrroline-5-carboxylate + H2O + H+ in the cytosol. L-Glutamate 5-Semialdehyde Dehydratase (Spontaneous), no gene assigned. Rhea 28237; KEGG R03314; MetaNetX MNXR99897.
- L-arginine + Glycine ⇌ guanidinoacetic acid + Ornithine in the cytosol. Glycine Amidinotransferase, Cytosolic (EC 2.1.4.1), encoded by SPB_RS08920 or fsa. MetaNetX MNXR100312.
- Carbamoyl phosphate + Ornithine ⇌ L-citrulline + H+ + phosphate in the cytosol. ornithine carbamoyltransferase (EC 2.1.3.3), encoded by 873447.3.1013_21.peg. MetaNetX MNXR51003.
- H+ + Ornithine → CO2 + Putrescine in the cytosol. Ornithine Decarboxylase (EC 4.1.1.17), encoded by SPB_RS07490 or SPB_RS07490. Rhea 22967; KEGG R00670; MetaNetX MNXR102209.